A KEGG organism pathway
Organism: Rhodococcus sp. M8-50 (Prokaryotes > Bacteria > Actinomycetota > Rhodococcus)
Derived from the reference map by orthology, which does not show that the pathway is active here.
Only part of this genome's gene assignments is listed here.

## Reactions
* 2-Hydroxy-2,4-pentadienoate => 4-Hydroxy-2-oxopentanoate. 2-Hydroxy-2,4-pentadienoate + H2O <=> 4-Hydroxy-2-oxopentanoate (R02601, EC 4.2.1.80). Catalysed by 2-keto-4-pentenoate hydratase: QWW67_25990.
* 4-Hydroxy-2-oxopentanoate => Pyruvate + Acetaldehyde. Acetaldehyde + Pyruvate <=> 4-Hydroxy-2-oxopentanoate (R00750, EC 4.1.3.39). Catalysed by 4-hydroxy 2-oxovalerate aldolase: dmpG (QWW67_12150), dmpG (QWW67_21230), dmpG (QWW67_26055), dmpG (QWW67_27235).
* Acetaldehyde => Acetyl-CoA. Acetaldehyde + CoA + NAD+ <=> Acetyl-CoA + NADH + H+ (R00228, EC 1.2.1.10). Catalysed by acetaldehyde dehydrogenase: QWW67_12155.

The pathway described above: Dioxin degradation - Rhodococcus sp. M8-50
KEGG pathway rhos00621
Class: Metabolism > Xenobiotics biodegradation and metabolism

Dioxins and dioxin-like compounds, including PCDDs, PCDFs and PCBs, are persistent organic pollutants (POPs) that are resistant to environmental degradation. However, POPs can be degraded by certain microorganisms with acquisition of a novel set of enzymes, such as biphenyl degradation by Paraburkholderia xenovorans LB400 involving four novel enzymes encoded in operon-like structures. DDT, another POP, and carbazol are also known to be degraded in similar pathways.
